Pathway: Bacterial secretion system - Rhodococcus sp. WAY2
KEGG pathway rhwy03070
Organism: Rhodococcus sp. WAY2 (Prokaryotes > Bacteria > Actinomycetota > Rhodococcus)
Derived from the reference map by orthology, which does not show that the pathway is active here.
Only part of this genome's gene assignments is listed here.
Class: Environmental Information Processing > Membrane transport

Genes
  secE (GFS60_01754): preprotein translocase subunit SecE [K03073]
  secF (GFS60_05993): preprotein translocase subunit SecF [K03074]
  secG (GFS60_03313): preprotein translocase subunit SecG [K03075]
  ffh (GFS60_05743): signal recognition particle subunit SRP54 [K03106; EC 3.6.5.4]
  ftsY (GFS60_05739): fused signal recognition particle receptor [K03110]
  tatA (GFS60_02920): sec-independent protein translocase protein TatA [K03116]
  tatB (GFS60_05193): sec-independent protein translocase protein TatB [K03117]
  tatC (GFS60_02921): sec-independent protein translocase protein TatC [K03118]
  yajC (GFS60_05991): preprotein translocase subunit YajC [K03210]
  yidC (GFS60_06202): YidC/Oxa1 family membrane protein insertase [K03217]
